3-hydroxypropanoate/4-hydroxybutanate cycle in Roseicyclus elongatus
Subsystem of Roseibacterium-elongatum (paromita98/RECONSTRUCTION-OF-GENOME-SCALE-METABOLIC-MODEL), a genome-scale metabolic model of Roseicyclus elongatus. It holds 36 reactions and 26 genes.

- H+ + H2CO3 <=> H2O + CO2 in the cytosol. carbonate hydro-lyase (carbon-dioxide-forming) (EC 4.2.1.1), encoded by NZ_CP004372_1_155783_154467 and (NZ_CP004372_1_160980_160054 or NZ_CP004372_1_16358_15486) and (NZ_CP004372_1_172211_171033 or NZ_CP004372_1_22483_20753).
- 2 Acetyl-CoA <=> CoA + Acetoacetyl-CoA in the cytosol. Acetyl-CoA:acetyl-CoA C-acetyltransferase (EC 2.3.1.9), encoded by NZ_CP004372_1_2277660_2278862 or NZ_CP004372_1_3500904_3502112 or NZ_CP004372_1_807003_805837 or NZ_CP004372_1_977995_976835.
- NAD + (S)-3-Hydroxybutyryl-CoA <=> H+ + NADH + Acetoacetyl-CoA in the cytosol. (S)-3-Hydroxybutanoyl-CoA:NAD+ oxidoreductase (EC 1.1.1.35), encoded by NZ_CP004372_1_2295859_2297715 or NZ_CP004372_1_3503063_3505222.
- NADP + CoA + 3-Oxopropanoate <=> H+ + NADPH + Malonyl-CoA in the cytosol. 3-oxopropanoate:NADP+ oxidoreductase (CoA-malonylating) (EC 1.2.1.18), encoded by NZ_CP004372_1_2980606_2982090.
- L-methylmalonyl-CoA <=> Succinyl-CoA in the cytosol. (R)-Methylmalonyl-CoA CoA-carbonylmutase (EC 5.4.99.2), encoded by NZ_CP004372_1_265444_263324.
- Acetyl-CoA + Butyryl-CoA <=> CoA + 3-Oxohexanoyl-CoA in the cytosol. butanoyl-CoA:acetyl-CoA C-butanoyltransferase (EC 2.3.1.9, 2.3.1.16), encoded by NZ_CP004372_1_2277660_2278862.
- NAD + (S)-Hydroxyhexanoyl-CoA <=> H+ + NADH + 3-Oxohexanoyl-CoA in the cytosol. (S)-Hydroxyhexanoyl-CoA:NAD+ oxidoreductase (EC 1.1.1.35), encoded by NZ_CP004372_1_2295859_2297715 or NZ_CP004372_1_3503063_3505222.
- L-methylmalonyl-CoA <=> D-methylmalonyl-CoA in the cytosol. Methylmalonyl-CoA epimerase (EC 5.1.99.1), encoded by NZ_CP004372_1_72079_71678.
- (S)-3-Hydroxybutyryl-CoA <=> H2O + Crotonyl-CoA in the cytosol. (S)-3-Hydroxybutanoyl-CoA hydro-lyase (EC 4.2.1.55), no gene assigned.
- (R)-3-Hydroxybutanoyl-CoA <=> H2O + Crotonyl-CoA in the cytosol. (3R)-3-Hydroxybutanoyl-CoA hydro-lyase (EC 4.2.1.55), no gene assigned.
- H2O + H+ + Crotonyl-CoA <=> 3-Hydroxybutanoyl-CoA in the cytosol. rxn03874 (EC 4.2.1.55), no gene assigned.
- 3-Hydroxypropanoyl-CoA <=> H2O + Acrylyl-CoA in the cytosol. 3-Hydroxypropionyl-CoA hydro-lyase (EC 4.2.1.17), encoded by NZ_CP004372_1_2295820_2297709 or NZ_CP004372_1_3503042_3505219.
- NADPH + Acrylyl-CoA => NADP + Propionyl-CoA in the cytosol. propanoyl-CoA:NADP+ 2-oxidoreductase (EC 1.3.1.84), encoded by NZ_CP004372_1_2646453_2647397.
- ATP + H2CO3 + Propionyl-CoA => Phosphate + H+ + ADP + D-methylmalonyl-CoA in the cytosol. Propanoyl-CoA:carbon-dioxide ligase (ADP-forming) (EC 6.4.1.3), encoded by (NZ_CP004372_1_184036_182570 or NZ_CP004372_1_273553_272018) and NZ_CP004372_1_268744_267011.
- NAD + (S)-3-Hydroxyhexadecanoyl-CoA <=> H+ + NADH + 3-Oxopalmitoyl-CoA in the cytosol. (S)-3-Hydroxyhexadecanoyl-CoA:NAD+ oxidoreductase (EC 1.1.1.35), encoded by NZ_CP004372_1_2295859_2297715 or NZ_CP004372_1_3503063_3505222.
- NAD + (S)-3-Hydroxydodecanoyl-CoA <=> H+ + NADH + 3-Oxododecanoyl-CoA in the cytosol. (S)-3-Hydroxydodecanoyl-CoA:NAD+ oxidoreductase (EC 1.1.1.35), encoded by NZ_CP004372_1_2295859_2297715 or NZ_CP004372_1_3503063_3505222.
- NAD + (S)-Hydroxydecanoyl-CoA <=> H+ + NADH + 3-Oxodecanoyl-CoA in the cytosol. (S)-Hydroxydecanoyl-CoA:NAD+ oxidoreductase (EC 1.1.1.35), encoded by NZ_CP004372_1_2295859_2297715 or NZ_CP004372_1_3503063_3505222.
- NAD + (S)-Hydroxyoctanoyl-CoA <=> H+ + NADH + 3-Oxooctanoyl-CoA in the cytosol. (S)-Hydroxyoctanoyl-CoA:NAD+ oxidoreductase (EC 1.1.1.35), encoded by NZ_CP004372_1_2295859_2297715 or NZ_CP004372_1_3503063_3505222.
- NAD + 3alpha,7alpha,24-Trihydroxy-5beta-cholestanoyl-CoA <=> H+ + NADH + 3alpha,7alpha-Dihydroxy-5beta-24-oxocholestanoyl-CoA in the cytosol. 3alpha,7alpha,24-trihydroxy-5beta-cholestanoyl-CoA:NAD+ oxidoreductase (EC 1.1.1.35), encoded by NZ_CP004372_1_2295859_2297715 or NZ_CP004372_1_3503063_3505222.
- NAD + 3alpha,7alpha,12alpha,24-Tetrahydroxy-5beta-cholestanoyl-CoA <=> H+ + NADH + 3alpha,7alpha,12alpha-Trihydroxy-5beta-24-oxocholestanoyl-CoA in the cytosol. 3alpha,7alpha,12alpha,24-tetrahydroxy-5beta-cholestanoyl-CoA:NAD+ oxidoreductase (EC 1.1.1.35), encoded by NZ_CP004372_1_2295859_2297715 or NZ_CP004372_1_3503063_3505222.
- NAD + (24R,25R)-3alpha,7alpha,12alpha,24-Tetrahydroxy-5beta-cholestan-26- oyl-CoA <=> H+ + NADH + 3alpha,7alpha,12alpha-Trihydroxy-5beta-24-oxocholestanoyl-CoA in the cytosol. 3alpha,7alpha,12alpha,24-tetrahydroxy-5beta-cholestanoyl-CoA:NAD+ oxidoreductase (EC 1.1.1.35), encoded by NZ_CP004372_1_2295859_2297715 or NZ_CP004372_1_3503063_3505222.
- NAD + (Hydroxymethylphenyl)succinyl-CoA <=> H+ + NADH + Benzoylsuccinyl-CoA in the cytosol. (3S)-3-Hydroxyacyl-CoA:NAD+ oxidoreductase (EC 1.1.1.35), encoded by NZ_CP004372_1_2295859_2297715 or NZ_CP004372_1_3503063_3505222.
- H+ + NADH + 3-Oxoadipyl-CoA => NAD + (3S)-3-Hydroxyadipyl-CoA in the cytosol. (S)-3-hydroxyacyl-CoA:NAD+ oxidoreductase (EC 1.1.1.35), encoded by NZ_CP004372_1_2295859_2297715 or NZ_CP004372_1_3503063_3505222.
- Acetyl-CoA + carboxybiotin => Malonyl-CoA + BIOT in the cytosol. Acetyl-CoA carbon-dioxide ligase (EC 2.1.3.15), encoded by NZ_CP004372_1_1128571_1127717 and NZ_CP004372_1_1439426_1440379.
- NAD + (S)-3-Hydroxyacyl-CoA <=> H+ + NADH + 3-Oxoacyl-CoA in the cytosol. (3S)-3-Hydroxyacyl-CoA:NAD+ oxidoreductase (EC 1.1.1.35), encoded by NZ_CP004372_1_2295859_2297715 or NZ_CP004372_1_3503063_3505222.
- H+ + NADH + 3-Oxotetradecanoyl-CoA => NAD + (S)-3-Hydroxytetradecanoyl-CoA in the cytosol. (S)-3-Hydroxytetradecanoyl-CoA:NAD+ oxidoreductase (EC 1.1.1.35), encoded by NZ_CP004372_1_2295859_2297715 or NZ_CP004372_1_3503063_3505222.
- NAD + 3-Hydroxy-OPC8-CoA <=> H+ + NADH + 3-Oxo-OPC8-CoA in the cytosol. rxn07680 (EC 1.1.1.35), encoded by NZ_CP004372_1_2295859_2297715 or NZ_CP004372_1_3503063_3505222.
- NAD + 3-Hydroxy-OPC6-CoA <=> H+ + NADH + 3-Oxo-OPC6-CoA in the cytosol. rxn07684 (EC 1.1.1.35), encoded by NZ_CP004372_1_2295859_2297715 or NZ_CP004372_1_3503063_3505222.
- NAD + 3-Hydroxy-OPC4-CoA <=> H+ + NADH + 3-Oxo-OPC4-CoA in the cytosol. rxn07688 (EC 1.1.1.35), encoded by NZ_CP004372_1_2295859_2297715 or NZ_CP004372_1_3503063_3505222.
- NAD + 3-Hydroxy-5-methylhex-4-enoyl-CoA <=> H+ + NADH + 5-Methyl-3-oxo-4-hexenoyl-CoA in the cytosol. 3-hydroxy-5-methylhex-4-enoyl-CoA:NAD+ oxidoreductase (EC 1.1.1.35), encoded by NZ_CP004372_1_2295859_2297715 or NZ_CP004372_1_3503063_3505222.
- NAD + (S)-3-Hydroxyoctadecanoyl-CoA => H+ + NADH + 3-Oxostearoyl-CoA in the cytosol. 3-hydroxyacyl-CoA dehydrogenase (3-oxooctadecanoyl-CoA) (EC 1.1.1.35), encoded by NZ_CP004372_1_2295859_2297715 or NZ_CP004372_1_3503063_3505222.
- 4 H+ + ATP + H2CO3 + Butyryl-CoA => Phosphate + ADP + Ethylmalonyl-CoA in the cytosol. butanoyl-CoA:carbon-dioxide ligase (ADP-forming) (EC 6.4.1.3), encoded by (NZ_CP004372_1_184036_182570 or NZ_CP004372_1_273553_272018) and NZ_CP004372_1_268744_267011.
- NAD + (2R)-3-hydroxy-2-methylpropanoate <=> H+ + NADH + (2S)-2-methyl-3-oxopropanoate in the cytosol. 3-Hydroxy-2-methylpropanoate:NAD+ oxidoreductase (EC 1.1.1.35), encoded by NZ_CP004372_1_2295859_2297715 or NZ_CP004372_1_3503063_3505222.
- ATP + CoA + 4-Hydroxybutanoate => PPi + H+ + AMP + 4-Hydroxybutyryl-CoA in the cytosol. 4-hydroxybutyrate:CoA ligase (AMP-forming) (EC 6.2.1.40), encoded by NZ_CP004372_1_3506468_3508057.
- ATP + H2CO3 + Holo-[carboxylase] => Phosphate + H+ + ADP + Carboxybiotin-carboxyl-carrier protein in the cytosol. biotin-carboxyl-carrier-protein:carbon-dioxide ligase (ADP-forming) (EC 6.3.4.14), encoded by NZ_CP004372_1_181978_180032 or NZ_CP004372_1_3246510_3247841 or NZ_CP004372_1_3317902_3321339.
- Acetyl-CoA + Carboxybiotin-carboxyl-carrier protein => Malonyl-CoA + Holo-[carboxylase] in the cytosol. Acetyl-CoA:carbon-dioxide ligase (ADP-forming) (EC 2.1.3.15), encoded by NZ_CP004372_1_1128571_1127717 and NZ_CP004372_1_1439426_1440379.

Genes: NZ_CP004372_1_155783_154467, NZ_CP004372_1_160980_160054, NZ_CP004372_1_16358_15486, NZ_CP004372_1_172211_171033, NZ_CP004372_1_22483_20753, NZ_CP004372_1_2277660_2278862, NZ_CP004372_1_3500904_3502112, NZ_CP004372_1_807003_805837, NZ_CP004372_1_977995_976835, NZ_CP004372_1_2980606_2982090, NZ_CP004372_1_265444_263324, NZ_CP004372_1_2646453_2647397, NZ_CP004372_1_184036_182570, NZ_CP004372_1_273553_272018, NZ_CP004372_1_268744_267011, NZ_CP004372_1_2295859_2297715, NZ_CP004372_1_3503063_3505222, NZ_CP004372_1_72079_71678, NZ_CP004372_1_2295820_2297709, NZ_CP004372_1_3503042_3505219, NZ_CP004372_1_1128571_1127717, NZ_CP004372_1_1439426_1440379, NZ_CP004372_1_181978_180032, NZ_CP004372_1_3246510_3247841, NZ_CP004372_1_3317902_3321339, NZ_CP004372_1_3506468_3508057